Pantothenate and CoA biosynthesis in Homo sapiens
Subsystem of blankName (saracardoso/Metabolic_Models), a genome-scale metabolic model of Homo sapiens. It holds 19 reactions and 15 genes.

1. MAR04715, EC 2.7.1.33, 2.7.1.34
   ATP + pantetheine => ADP + H+ + phosphopantetheine  (mitochondria)
   Genes: PANK3 or PANK2 or PANK1 or PANK4
   Evidence: PMID 13163064, 15105273, 15659606
   KEGG R02971; MetaNetX MNXR95885 Closed in the default model.

2. MAR04734, EC 2.7.7.3
   ATP + H+ + phosphopantetheine => dephospho-CoA + PPi  (mitochondria)
   Genes: COASY
   Evidence: PMID 11923312, 11994049, 13163064, 15893380
   KEGG R03035; MetaNetX MNXR95892

3. MAR04058, EC 2.7.1.24
   ATP + dephospho-CoA => ADP + CoA + H+  (mitochondria)
   Genes: COASY
   Evidence: PMID 11923312, 11994049, 13163064, 15893380
   KEGG R00130; MetaNetX MNXR97762

4. MAR04731, EC 2.7.1.33
   (R)-4-phosphopantothenoyl-cysteine + ADP + H+ <=> ATP + N-pantothenoylcysteine  (mitochondria)
   Genes: PANK3 or PANK2 or PANK1 or PANK4
   Evidence: PMID 10625688, 13630913, 15105273, 15659606, 16040613
   KEGG R04391; MetaNetX MNXR95866

5. MAR04733, EC 4.1.1.36
   (R)-4-phosphopantothenoyl-cysteine + H+ => CO2 + phosphopantetheine  (mitochondria)
   Genes: PPCDC
   Evidence: PMID 11923312, 13630913, 15893380, 4459135, 6061681
   Rhea 16794, 16793; KEGG R03269; MetaNetX MNXR103098

6. MAR07731, EC 3.1.3.2
   CoA + H2O => dephospho-CoA + Pi  (lysosome)
   Genes: ACP2
   MetaNetX MNXR101016 Closed in the default model.

7. MAR03871, EC 2.7.1.24
   ATP + dephospho-CoA => ADP + CoA + H+  (cytosol)
   Genes: COASY
   Evidence: PMID 11923312, 11994049, 13163064, 15893380
   KEGG R00130; MetaNetX MNXR97762

8. MAR04498, EC 3.1.4.14
   [ACP] + H2O => apo-[ACP] + H+ + phosphopantetheine  (cytosol)
   Evidence: PMID 220505, 5671058
   KEGG R01623; MetaNetX MNXR107094, MNXR95411 Closed in the default model.

9. MAR04500, EC 2.7.8.-
   apo-[ACP] + CoA => [ACP] + H+ + PAP  (cytosol)
   Genes: AASDHPPT
   Evidence: PMID 12815048, 4561013
   KEGG R01625; MetaNetX MNXR107095, MNXR95403 Closed in the default model.

10. MAR04727, EC 2.7.7.3
   ATP + H+ + phosphopantetheine <=> dephospho-CoA + PPi  (cytosol)
   Genes: COASY
   Evidence: PMID 11923312, 11994049, 13163064, 15893380
   KEGG R03035; MetaNetX MNXR95892

11. MAR04732, EC 3.6.1.9
   dephospho-CoA + H2O => AMP + 2 H+ + phosphopantetheine  (cytosol)
   Genes: ENPP3 or ENPP1
   Evidence: PMID 11579996, 11946484
   KEGG R03036; MetaNetX MNXR97763 Closed in the default model.

12. MAR08792
   H2O + phosphopantetheine => pantetheine + Pi  (cytosol)
   KEGG R10748; MetaNetX MNXR102343 Closed in the default model.

13. MAR04714, EC 2.7.1.33, 2.7.1.34
   ATP + pantetheine => ADP + H+ + phosphopantetheine  (cytosol)
   Genes: PANK3 or PANK2 or PANK1 or PANK4
   Evidence: PMID 13163064, 15105273, 15659606
   KEGG R02971; MetaNetX MNXR95885 Closed in the default model.

14. MAR04717, EC 3.5.1.92
   H2O + pantetheine => cysteamine + pantothenate  (cytosol)
   Genes: VNN1 or VNN2
   Evidence: PMID 13163064
   KEGG R02973; MetaNetX MNXR103049 Closed in the default model.

15. MAR04718, EC 2.7.1.33
   ATP + pantothenate => ADP + D-4-phosphopantothenate + H+  (cytosol)
   Genes: PANK3 or PANK2 or PANK1 or PANK4
   Evidence: PMID 10625688, 11923312, 13630913, 15105273, 15659606, 15893380, 16040613, 17242360, 2995137, 2999132, 4337331, 7084227
   KEGG R03018; MetaNetX MNXR103050

16. MAR04723, EC 6.3.2.5
   CTP + cysteine + D-4-phosphopantothenate => (R)-4-phosphopantothenoyl-cysteine + CMP + H+ + PPi  (cytosol)
   Genes: PPCS
   Evidence: PMID 11923312, 12906824, 15893380
   KEGG R04231; MetaNetX MNXR103119

17. MAR04725, EC 4.1.1.36
   (R)-4-phosphopantothenoyl-cysteine + H+ => CO2 + phosphopantetheine  (cytosol)
   Genes: PPCDC
   Evidence: PMID 11923312, 13630913, 15893380, 4459135, 6061681
   Rhea 16794, 16793; KEGG R03269; MetaNetX MNXR103098

18. MAR04730, EC 2.7.1.33
   (R)-4-phosphopantothenoyl-cysteine + ADP + H+ <=> ATP + N-pantothenoylcysteine  (cytosol)
   Genes: PANK3 or PANK2 or PANK1 or PANK4
   Evidence: PMID 10625688, 13630913, 15105273, 15659606, 16040613
   KEGG R04391; MetaNetX MNXR95866

19. MAR04716, EC 4.1.1.30
   H+ + N-pantothenoylcysteine => CO2 + pantetheine  (cytosol)
   Genes: GCDH or SYCE2
   Evidence: PMID 13163064
   KEGG R02972; MetaNetX MNXR103047 Closed in the default model.

Genes: COASY, AASDHPPT, PANK3, PANK2, PANK1, PANK4, GCDH, SYCE2, VNN1, VNN2, PPCS, PPCDC, ENPP3, ENPP1, ACP2